pyrimidine deoxyribonucleosides degradation in an organism or community that the file does not name
Subsystem of Cecum.out.p_ctg.gfa.seq.fa.len.linear.fa.bin.684 (ParkinsonLab/ChickenGIT_modeling), a genome-scale metabolic model of an organism or community that the file does not name. It holds 3 reactions and 1 gene.

1. Uridine:phosphate alpha-D-ribosyltransferase, EC 2.4.2.2, 2.4.2.3
   Phosphate + Uridine ⇌ Uracil + Ribose 1-phosphate  (cytosol)
   Genes: sequence_5_172286_172987
   KEGG R01876; MetaNetX MNXR103377

2. Cytidine:orthophosphate alpha-D-ribosyltransferase, EC 2.4.2.3, 2.4.2.2
   Phosphate + Cytidine ⇌ Ribose 1-phosphate + Cytosine  (cytosol)
   Genes: sequence_5_172286_172987
   KEGG R02296; MetaNetX MNXR103376

3. Pyrimidine-nucleoside:orthophosphate alpha-D-ribosyltransferase, EC 2.4.2.3, 2.4.2.2
   Phosphate + N-D-Ribosylpyrimidine → H+ + Ribose 1-phosphate + Pyrimidine  (cytosol)
   Genes: sequence_5_172286_172987
   KEGG R02298; MetaNetX MNXR107431